# Cardiolipin Biosynthesis CL(22:6(4Z,7Z,10Z,13Z,16Z,19Z)/18:2(9Z,12Z)/20:5(5Z,8Z,11Z,14Z,17Z)/14:0) (SMP0325797)

Organism: Mus musculus
Category: Metabolite Pathway / Metabolic

## Summary
Cardiolipin (CL) is an important component of the inner mitochondrial membrane where it constitutes about 20% of the total lipid composition. It is essential for the optimal function of numerous enzymes that are involved in mitochondrial energy metabolism (Wikipedia). Cardiolipin biosynthesis occurs mainly in the mitochondria, but there also exists an alternative synthesis route for CDP-diacylglycerol that takes place in the endoplasmic reticulum. This second route may supplement this pathway. All membrane-localized enzymes are coloured dark green in the image. First, dihydroxyacetone phosphate (or glycerone phosphate) from glycolysis is used by the cytosolic enzyme glycerol-3-phosphate dehydrogenase [NAD(+)] to synthesize sn-glycerol 3-phosphate. Second, the mitochondrial outer membrane enzyme glycerol-3-phosphate acyltransferase esterifies an acyl-group to the sn-1 position of sn-glycerol 3-phosphate to form 1-acyl-sn-glycerol 3-phosphate (lysophosphatidic acid or LPA). Third, the enzyme 1-acyl-sn-glycerol-3-phosphate acyltransferase converts LPA into phosphatidic acid (PA or 1,2-diacyl-sn-glycerol 3-phosphate) by esterifying an acyl-group to the sn-2 position of the glycerol backbone. PA is then transferred to the inner mitochondrial membrane to continue cardiolipin synthesis. Fourth, magnesium-dependent phosphatidate cytidylyltransferase catalyzes the conversion of PA into CDP-diacylglycerol. Fifth, CDP-diacylglycerol--glycerol-3-phosphate 3-phosphatidyltransferase synthesizes phosphatidylglycerophosphate (PGP). Sixth, phosphatidylglycerophosphatase and protein-tyrosine phosphatase dephosphorylates PGP to form phosphatidylglycerol (PG). Last, cardiolipin synthase catalyzes the synthesis of cardiolipin by transferring a phosphatidyl group from a second CDP-diacylglycerol to PG. It requires a divalent metal cation cofactor.

## References
PMID 3027100, PMID 3755721, PMID 3015943, PMID 1721057, PMID 16682971, PMID 16141072